The Consensus Genome-Scale Metabolic Model of Yeast (hongzhonglu/digital_cell_course): Arginine and proline metabolism
Organism: Saccharomyces cerevisiae S288C
23 reactions and 14 genes.

1. adenosylmethionine decarboxylase, EC 4.1.1.50
   H+ + S-adenosyl-L-methionine => CO2 + S-adenosylmethioninamine  (cytoplasm)
   Genes: SPE2 [YOL052C]
   Evidence: PMID 3087344

2. spermidine synthase, EC 2.5.1.16
   putrescine + S-adenosylmethioninamine => 5'-S-methyl-5'-thioadenosine + H+ + spermidine  (cytoplasm)
   Genes: SPE3 [YPR069C]

3. deoxyhypusine synthase, cytosolic/mitochondrial, EC 2.5.1.46
   H2O [cytoplasm] + spermidine [cytoplasm] + ubiquinone-6 [mitochondrion] => 4-aminobutanal [cytoplasm] + trimethylenediamine [cytoplasm] + ubiquinol-6 [mitochondrion]
   Genes: DYS1 [YHR068W]

4. 4-Aminobutyraldehyde:NAD+ oxidoreductase, EC 1.2.1.3
   4-aminobutanal + H2O + NADP(+) <=> gamma-aminobutyrate + 2 H+ + NADPH  (cytoplasm)
   Genes: HFD1 [YMR110C]
   Note: added after new annotation (PR #142)

5. 4-aminobutanal:NAD+ 1-oxidoreductase; 4-aminobutyraldehyde:NAD+ oxidoreductase, EC 1.2.1.3
   4-aminobutanal + H2O + NAD => gamma-aminobutyrate + 2 H+ + NADH  (cytoplasm)
   Genes: HFD1 [YMR110C]
   Note: added after new annotation (PR #142)

6. spermine synthase, EC 2.5.1.22
   S-adenosylmethioninamine + spermidine => 5'-S-methyl-5'-thioadenosine + H+ + spermine  (cytoplasm)
   Genes: SPE4 [YLR146C]

7. poylamine oxidase, EC 1.5.3.17
   H2O + oxygen + spermine => 3-aminopropanal + hydrogen peroxide + spermidine  (cytoplasm)
   Genes: FMS1 [YMR020W]
   Evidence: PMID 12670477

8. spermidine acetyltransferase
   acetyl-CoA + spermidine => CoA + H+ + N(1)-acetylspermidine  (cytoplasm)

9. diamine transaminase
   acetyl-CoA + spermine => CoA + H+ + N(1)-acetylspermine  (cytoplasm)
   Genes: PAA1 [YDR071C]

10. Aminobutyraldehyde dehydrogenase, EC 1.2.1.5
   4-aminobutanal + H2O + NAD => gamma-aminobutyrate + 2 H+ + NADH  (mitochondrion)
   Genes: ALD4 [YOR374W]

11. L-1-pyrroline-3-hydroxy-5-carboxylate dehydrogenase, EC 1.2.1.88
   1-pyrroline-3-hydroxy-5-carboxylic acid + 2 H2O + NAD <=> erythro-4-hydroxy-L-glutamic acid + H+ + NADH  (mitochondrion)
   Genes: PUT2 [YHR037W]

12. L-4-hydroxyglutamate semialdehyde dehydrogenase, EC 1.2.1.88
   H2O + L-4-hydroxyglutamic semialdehyde + NAD <=> erythro-4-hydroxy-L-glutamic acid + 2 H+ + NADH  (mitochondrion)
   Genes: PUT2 [YHR037W]

13. L-erythro-4-hydroxyglutamate:2-oxoglutarate aminotransferase, EC 2.6.1.1
   2-oxoglutarate + erythro-4-hydroxy-L-glutamic acid => 4-hydroxy-2-oxoglutarate + L-glutamate  (cytoplasm)
   Genes: AAT2 [YLR027C]

14. glutamate 5-kinase, EC 2.7.2.11
   ATP + L-glutamate => ADP + L-gamma-glutamyl phosphate  (cytoplasm)
   Genes: PRO1 [YDR300C]

15. glutamate-5-semialdehyde dehydrogenase, EC 1.2.1.41
   H+ + L-gamma-glutamyl phosphate + NADPH => L-glutamic 5-semialdehyde + NADP(+) + phosphate  (cytoplasm)
   Genes: PRO2 [YOR323C]

16. L-glutamate 5-semialdehyde dehydratase
   L-glutamic 5-semialdehyde <=> 1-pyrroline-5-carboxylate + H+ + H2O  (cytoplasm)

17. pyrroline-5-carboxylate reductase, EC 1.5.1.2
   1-pyrroline-5-carboxylate + 2 H+ + NADPH => L-proline + NADP(+)  (cytoplasm)
   Genes: PRO3 [YER023W]

18. L-erythro-4-hydroxyglutamate:2-oxoglutarate aminotransferase, EC 2.6.1.1
   2-oxoglutarate + erythro-4-hydroxy-L-glutamic acid => 4-hydroxy-2-oxoglutarate + L-glutamate  (peroxisome)
   Genes: AAT2 [YLR027C]

19. ornithine transaminase, EC 2.6.1.13
   2-oxoglutarate + ornithine => L-glutamate + L-glutamic 5-semialdehyde  (cytoplasm)
   Genes: CAR2 [YLR438W]

20. L-1-pyrroline-3-hydroxy-5-carboxylate spontaneous conversion to L-4-hydroxyglutamate semialdehyde
   1-pyrroline-3-hydroxy-5-carboxylic acid + H+ + H2O => L-4-hydroxyglutamic semialdehyde  (mitochondrion)

21. N4-Acetylaminobutanal:NAD+ oxidoreductase, EC 1.2.1.3
   H2O + NAD + N4-Acetylaminobutanal <=> 2 H+ + NADH + 4-Acetamidobutanoate  (cytoplasm)
   Genes: HFD1 [YMR110C]
   Note: added after new annotation (PR #142)

22. R07420
   N-phosphocreatine => phosphate + creatinine  (cytoplasm)
   Note: added after the Biolog update (PR #149); seed:rxn05129;N-phosphocreatine_P Source

23. ATP:L-arginine Nomega-phosphotransferase, EC 2.7.3.3
   ADP + H+ + N(omega)-phospho-L-arginine <=> ATP + L-arginine  (cytoplasm)
   Note: added after the Biolog update (PR #149); rhea:22940;N(omega)-phospho-L-arginine_P Source

Genes: SPE2, ALD4, DYS1, PRO1, PRO2, PUT2, AAT2, CAR2, FMS1, PRO3, SPE3, SPE4, PAA1, HFD1